Glycerophospholipid metabolism in Campylobacter jejuni subsp jejuni ICDCCJ07002
Subsystem of AGORA2 Campylobacter jejuni subsp jejuni ICDCCJ07002, a genome-scale metabolic model of Campylobacter jejuni subsp jejuni ICDCCJ07002, version 2.01. It holds 136 reactions and 34 genes.

- S-Adenosyl-L-homocysteine + H2O => Adenine + S-Ribosyl-L-homocysteine in the cytosol. S-adenosylhomocysteine nucleosidase (EC 3.2.2.9), no gene assigned.
- 14-methyl-hexa-decanoyl-ACP + CoA <=> acyl carrier protein + fa12coa,Anteiso-C17:0 CoA Anteisoheptadecanoyl-CoA in the cytosol. 14-methyl-hexa-decanoyl-ACP[acyl-carrier-protein] transferase (EC 2.3.1.180), encoded by WP_013463372.1 or H840_RS0107935.
- 2-methylbutanoyl-CoA(4-) + acyl carrier protein <=> 2-methylbutanoyl-ACP,2-methylbutyryl-ACP + CoA in the cytosol. 2-methylbutanoyl-CoA[acyl-carrier-protein] transferase (EC 2.3.1.180), encoded by H840_RS0107935 or WP_013463372.1.
- 12-methyl-tetra-decanoyl-ACP + CoA <=> acyl carrier protein + fa4coa,Anteiso-C15:0 CoA Anteisopentadecanoyl-CoA in the cytosol. 12-methyl-tetra-decanoyl-ACP[acyl-carrier-protein] transferase (EC 2.3.1.180), encoded by H840_RS0107935 or WP_013463372.1.
- acyl carrier protein + isobutyryl-CoA(4-) <=> 2-methylpropionyl-ACP,isobutyryl-ACP + CoA in the cytosol. 2-methylpropionyl-CoA[acyl-carrier-protein] transferase (EC 2.3.1.180), encoded by WP_013463372.1 or H840_RS0107935.
- 14-methyl-pentadecanoyl-ACP + CoA <=> acyl carrier protein + fa6coa,Iso-C16:0 CoA Isohexadecanoyl-CoA in the cytosol. 14-methyl-pentadecanoyl-ACP[acyl-carrier-protein] transferase (EC 2.3.1.180), encoded by H840_RS0107935 or WP_013463372.1.
- 15-methyl-hexa-decanoyl-ACP + CoA <=> acyl carrier protein + fa11coa, Iso-C17:0 CoA Isoheptadecanoyl-CoA in the cytosol. 15-methyl-hexa-decanoyl-ACP[acyl-carrier-protein] transferase (EC 2.3.1.180), encoded by WP_013463372.1 or H840_RS0107935.
- 13-methyl-tetra-decanoyl-ACP + CoA <=> acyl carrier protein + fa3coa,Iso-C15:0 CoA Isopentadecanoyl-CoA in the cytosol. 13-methyl-tetra-decanoyl-ACP[acyl-carrier-protein] transferase (EC 2.3.1.180), encoded by H840_RS0107935 or WP_013463372.1.
- 12-methyl-tridecanoyl-ACP + CoA <=> acyl carrier protein + fa1coa,Iso-C14:0 CoA Isotetradecanoyl-CoA in the cytosol. 12-methyl-tridecanoyl-ACP[acyl-carrier-protein] transferase (EC 2.3.1.180), encoded by H840_RS0107935 or WP_013463372.1.
- acyl carrier protein + Isovaleryl-CoA <=> 3-methylbutanoyl-ACP,isovaleryl-ACP + CoA in the cytosol. 3-methylbutanoyl-CoA[acyl-carrier-protein] transferase (EC 2.3.1.180), encoded by WP_013463372.1 or H840_RS0107935.
- acyl carrier protein + Malonyl-CoA => CoA + Malonyl-[acyl-carrier protein] in the cytosol. Malonyl CoAacyl carrier protein S malonyltransferase, encoded by H840_RS0107935 or WP_013463372.1.
- CoA + Palmitoyl-ACP (n-C16:0ACP) <=> acyl carrier protein + Palmitoyl-CoA (n-C16:0CoA) in the cytosol. hexadecanoyl-ACP[acyl-carrier-protein] transferase (EC 2.3.1.180), encoded by WP_013463372.1 or H840_RS0107935.
- CoA + Octadecanoyl-ACP (n-C18:0ACP) <=> acyl carrier protein + Stearoyl-CoA (n-C18:0CoA) in the cytosol. stearyl-ACP[acyl-carrier-protein] transferase (EC 2.3.1.180), encoded by WP_013463372.1 or H840_RS0107935.
- CoA + Myristoyl-ACP (n-C14:0ACP) <=> acyl carrier protein + Tetradecanoyl-CoA (n-C14:0CoA) in the cytosol. tetradecanoyl-ACP[acyl-carrier-protein] transferase (EC 2.3.1.180), encoded by H840_RS0107935 or WP_013463372.1.
- 1-tetradecanoyl-sn-glycerol 3-phosphate + Tetradecanoyl-CoA (n-C14:0CoA) => CoA + 1,2-ditetradecanoyl-sn-glycerol 3-phosphate in the cytosol. myristoyl-1-acylglycerol-3-phosphate O-acyltransferase (EC 2.3.1.51), encoded by H840_RS00495 or WP_002854795.1.
- CTP + H+ + 1,2-ditetradecanoyl-sn-glycerol 3-phosphate => CDP-1,2-ditetradecanoylglycerol + Diphosphate in the cytosol. CDP-diacylglycerol synthetase (n-C14:0) (EC 2.7.7.41), encoded by WP_010790659.1 or H840_RS04465.
- CDP-1,2-ditetradecanoylglycerol + Glycerol 3-phosphate => CMP + H+ + Phosphatidylglycerophosphate (ditetradecanoyl, n-C14:0) in the cytosol. Phosphatidylglycerol synthase (n-C14:0) (EC 2.7.8.5), encoded by H840_RS05420 or WP_002812871.1.
- H2O + Phosphatidylglycerophosphate (ditetradecanoyl, n-C14:0) => Phosphatidylglycerol (ditetradecanoyl, n-C14:0) + phosphate in the cytosol. phosphatidylglycerol phosphate phosphatase (n-C14:0) (EC 3.1.3.27), encoded by WP_002851418.1 or H840_RS03520.
- CDP-1,2-ditetradecanoylglycerol + L-serine => CMP + H+ + phosphatidylserine (ditetradecanoyl, n-C14:0) in the cytosol. Phosphatidylserine syntase (n-C14:0) (EC 2.7.8.8), encoded by WP_002853992.1 or H840_RS05265.
- H+ + phosphatidylserine (ditetradecanoyl, n-C14:0) => CO2 + phosphatidylethanolamine (ditetradecanoyl, n-C14:0) in the cytosol. Phosphatidylserine decarboxylase (n-C14:0) (EC 4.1.1.65), encoded by WP_032600126.1 or H840_RS0106700 or WP_002868953.1.
- 1-octadecanoyl-sn-glycerol 3-phosphate + Stearoyl-CoA (n-C18:0CoA) => CoA + 1,2-dioctadecanoyl-sn-glycerol 3-phosphate in the cytosol. stearoyl-1-acylglycerol-3-phosphate O-acyltransferase (EC 2.3.1.51), encoded by WP_002854795.1 or H840_RS00495.
- CTP + H+ + 1,2-dioctadecanoyl-sn-glycerol 3-phosphate => CDP-1,2-dioctadecanoylglycerol + Diphosphate in the cytosol. CDP-diacylglycerol synthetase (n-C18:0) (EC 2.7.7.41), encoded by H840_RS04465 or WP_010790659.1.
- CDP-1,2-dioctadecanoylglycerol + Glycerol 3-phosphate => CMP + H+ + Phosphatidylglycerophosphate (dioctadecanoyl, n-C18:0) in the cytosol. Phosphatidylglycerol synthase (n-C18:0) (EC 2.7.8.5), encoded by H840_RS05420 or WP_002812871.1.
- H2O + Phosphatidylglycerophosphate (dioctadecanoyl, n-C18:0) => Phosphatidylglycerol (dioctadecanoyl, n-C18:0) + phosphate in the cytosol. phosphatidylglycerol phosphate phosphatase (n-C18:0) (EC 3.1.3.27), encoded by WP_002851418.1 or H840_RS03520.
- 2 Phosphatidylglycerol (dioctadecanoyl, n-C18:0) <=> cardiolipin (tetraoctadecanoyl, n-C18:0) + Glycerol in the cytosol. stearoyl-cardiolipin synthase (EC 2.7.8.-), no gene assigned.
- 2 Phosphatidylglycerol (14-methyl-hexadecanoyl, anteiso-C17) <=> cardiolipin (14-methyl-hexadecanoyl, anteiso-C17) + Glycerol in the cytosol. anteisoheptadecanoyl-cardiolipin synthase (EC 2.7.8.-), no gene assigned.
- 2 Phosphatidylglycerol (15-methyl-hexadecanoyl, iso-C17) <=> cardiolipin (15-methyl-hexadecanoyl, iso-C17) + Glycerol in the cytosol. isoheptadecanoyl-cardiolipin synthase (EC 2.7.8.-), no gene assigned.
- CDP-1,2-dioctadecanoylglycerol + L-serine => CMP + H+ + phosphatidylserine (dioctadecanoyl, n-C18:0) in the cytosol. Phosphatidylserine syntase (n-C18:0) (EC 2.7.8.8), encoded by H840_RS05265 or WP_002853992.1.
- H+ + phosphatidylserine (dioctadecanoyl, n-C18:0) => CO2 + phosphatidylethanolamine (dioctadecanoyl, n-C18:0) in the cytosol. Phosphatidylserine decarboxylase (n-C18:0) (EC 4.1.1.65), encoded by WP_002868953.1 or H840_RS0106700 or WP_032600126.1.
- 1-hexadecanoyl-sn-glycerol 3-phosphate + Palmitoyl-CoA (n-C16:0CoA) => CoA + 1,2-dihexadecanoyl-sn-glycerol 3-phosphate in the cytosol. palmitoyl-1-acylglycerol-3-phosphate O-acyltransferase (EC 2.3.1.51), encoded by H840_RS00495 or WP_002854795.1.
- CTP + H+ + 1,2-dihexadecanoyl-sn-glycerol 3-phosphate => CDP-1,2-dihexadecanoylglycerol + Diphosphate in the cytosol. CDP-diacylglycerol synthetase (n-C16:0) (EC 2.7.7.41), encoded by H840_RS04465 or WP_010790659.1.
- CDP-1,2-dihexadecanoylglycerol + Glycerol 3-phosphate => CMP + H+ + Phosphatidylglycerophosphate (dihexadecanoyl, n-C16:0) in the cytosol. Phosphatidylglycerol synthase (n-C16:0) (EC 2.7.8.5), encoded by H840_RS05420 or WP_002812871.1.
- H2O + Phosphatidylglycerophosphate (dihexadecanoyl, n-C16:0) => Phosphatidylglycerol (dihexadecanoyl, n-C16:0) + phosphate in the cytosol. phosphatidylglycerol phosphate phosphatase (n-C16:0) (EC 3.1.3.27), encoded by WP_002851418.1 or H840_RS03520.
- CDP-1,2-dihexadecanoylglycerol + L-serine => CMP + H+ + phosphatidylserine (dihexadecanoyl, n-C16:0) in the cytosol. Phosphatidylserine syntase (n-C16:0) (EC 2.7.8.8), encoded by WP_002853992.1 or H840_RS05265.
- H+ + phosphatidylserine (dihexadecanoyl, n-C16:0) => CO2 + phosphatidylethanolamine (dihexadecanoyl, n-C16:0) in the cytosol. Phosphatidylserine decarboxylase (n-C16:0) (EC 4.1.1.65), encoded by WP_032600126.1 or WP_002868953.1 or H840_RS0106700.
- 1-isotetradecanoyl-sn-glycerol 3-phosphate (12-methyl-tridecanoyl, iso-C14) + fa1coa,Iso-C14:0 CoA Isotetradecanoyl-CoA => CoA + H+ + 1,2-diisotetradecanoyl-sn-glycerol 3-phosphate (12-methyl-tridecanoyl, iso-C14) in the cytosol. isotetradecanoyl-1-acylglycerol-3-phosphate O-acyltransferase (EC 2.3.1.51), encoded by H840_RS00495 or WP_002854795.1.
- CTP + H+ + 1,2-diisotetradecanoyl-sn-glycerol 3-phosphate (12-methyl-tridecanoyl, iso-C14) => CDP-1,2-diisotetradecanoylglycerol (12-methyl-tridecanoyl, iso-C14) + Diphosphate in the cytosol. isotetradecanoyl-phosphatidate cytidylyltransferase (EC 2.7.7.41), encoded by WP_010790659.1 or H840_RS04465.
- CDP-1,2-diisotetradecanoylglycerol (12-methyl-tridecanoyl, iso-C14) + Glycerol 3-phosphate => CMP + H+ + Phosphatidylglycerophosphate (12-methyltridecanoyl, iso-C14) in the cytosol. isotetradecanoyl-CDPdiacylglycerolsn-glycerol-3-phosphate 3-phosphatidyltransferase (EC 2.7.8.5), encoded by H840_RS05420 or WP_002812871.1.
- H2O + Phosphatidylglycerophosphate (12-methyltridecanoyl, iso-C14) => Phosphatidylglycerol (12-methyltridecanoyl, iso-C14) + phosphate in the cytosol. isotetradecanoyl-Phosphatidylglycerophosphate phosphohydrolase (EC 3.1.3.27), encoded by H840_RS03520 or WP_002851418.1.
- CDP-1,2-diisotetradecanoylglycerol (12-methyl-tridecanoyl, iso-C14) + L-serine => CMP + H+ + Phosphatidylserine (12-methyl-tridecanoyl, iso-C14) in the cytosol. isotetradecanoyl-CDPdiacylglycerol-serine O-phosphatidyltransferase (EC 2.7.8.8), encoded by WP_002853992.1 or H840_RS05265.
- H+ + Phosphatidylserine (12-methyl-tridecanoyl, iso-C14) => CO2 + Phosphatidylethanolamine (12-methyl-tridecanoyl, iso-C14) in the cytosol. isotetradecanoyl-phosphatidylserine decarboxylase (EC 4.1.1.65), encoded by WP_032600126.1 or WP_002868953.1 or H840_RS0106700.
- Glycerol 3-phosphate + H+ + fa1coa,Iso-C14:0 CoA Isotetradecanoyl-CoA => 1-isotetradecanoyl-sn-glycerol 3-phosphate (12-methyl-tridecanoyl, iso-C14) + CoA in the cytosol. isotetradecanoyl-glycerol-3-phosphate O-acyltransferase (EC 2.3.1.15), encoded by WP_002854681.1 or (H840_RS0108225 and H840_RS0108195).
- 1-isopentadecanoyl-sn-glycerol 3-phosphate (13-methyl-tetradecanoyl, iso-C15) + fa3coa,Iso-C15:0 CoA Isopentadecanoyl-CoA => CoA + H+ + 1,2-diisopentadecanoyl-sn-glycerol 3-phosphate (13-methyl-tetradecanoyl, iso-C15) in the cytosol. isopentadecanoyl-1-acylglycerol-3-phosphate O-acyltransferase (EC 2.3.1.51), encoded by WP_002854795.1 or H840_RS00495.
- CTP + H+ + 1,2-diisopentadecanoyl-sn-glycerol 3-phosphate (13-methyl-tetradecanoyl, iso-C15) => CDP-1,2-diisopentadecanoylglycerol (13-methyl-tetradecanoyl, iso-C15) + Diphosphate in the cytosol. isopentadecanoyl-phosphatidate cytidylyltransferase (EC 2.7.7.41), encoded by H840_RS04465 or WP_010790659.1.
- CDP-1,2-diisopentadecanoylglycerol (13-methyl-tetradecanoyl, iso-C15) + Glycerol 3-phosphate => CMP + H+ + Phosphatidylglycerophosphate (13-methyltetradecanoyl, iso-C15) in the cytosol. isopentadecanoyl-CDPdiacylglycerolsn-glycerol-3-phosphate 3-phosphatidyltransferase (EC 2.7.8.5), encoded by H840_RS05420 or WP_002812871.1.
- H2O + Phosphatidylglycerophosphate (13-methyltetradecanoyl, iso-C15) => Phosphatidylglycerol (13-methyltetradecanoyl, iso-C15) + phosphate in the cytosol. isopentadecanoyl-Phosphatidylglycerophosphate phosphohydrolase (EC 3.1.3.27), encoded by WP_002851418.1 or H840_RS03520.
- CDP-1,2-diisopentadecanoylglycerol (13-methyl-tetradecanoyl, iso-C15) + L-serine => CMP + H+ + Phosphatidylserine (13-methyl-tetradecanoyl, iso-C15) in the cytosol. isopentadecanoyl-CDPdiacylglycerol-serine O-phosphatidyltransferase (EC 2.7.8.8), encoded by WP_002853992.1 or H840_RS05265.
- H+ + Phosphatidylserine (13-methyl-tetradecanoyl, iso-C15) => CO2 + Phosphatidylethanolamine (13-methyl-tetradecanoyl, iso-C15) in the cytosol. isopentadecanoyl-phosphatidylserine decarboxylase (EC 4.1.1.65), encoded by WP_032600126.1 or H840_RS0106700 or WP_002868953.1.
- Glycerol 3-phosphate + H+ + fa3coa,Iso-C15:0 CoA Isopentadecanoyl-CoA => 1-isopentadecanoyl-sn-glycerol 3-phosphate (13-methyl-tetradecanoyl, iso-C15) + CoA in the cytosol. isopentadecanoyl-glycerol-3-phosphate O-acyltransferase (EC 2.3.1.15), encoded by WP_002854681.1 or (H840_RS0108195 and H840_RS0108225).
- 1-isoheptadecanoyl-sn-glycerol 3-phosphate (15-methyl-hexadecanoyl, iso-C17) + fa11coa, Iso-C17:0 CoA Isoheptadecanoyl-CoA => CoA + 1,2-diisoheptadecanoyl-sn-glycerol 3-phosphate (15-methyl-hexadecanoyl, iso-C17) in the cytosol. isoheptadecanoyl-1-acylglycerol-3-phosphate O-acyltransferase (EC 2.3.1.51), encoded by H840_RS00495 or WP_002854795.1.
- CTP + H+ + 1,2-diisoheptadecanoyl-sn-glycerol 3-phosphate (15-methyl-hexadecanoyl, iso-C17) => CDP-1,2-diisoheptadecanoylglycerol (15-methyl-hexadecanoyl, iso-C17) + Diphosphate in the cytosol. isoheptadecanoyl-phosphatidate cytidylyltransferase (EC 2.7.7.41), encoded by H840_RS04465 or WP_010790659.1.
- CDP-1,2-diisoheptadecanoylglycerol (15-methyl-hexadecanoyl, iso-C17) + Glycerol 3-phosphate => CMP + H+ + Phosphatidylglycerophosphate (15-methyl-hexadecanoyl, iso-C17) in the cytosol. isoheptadecanoyl-CDPdiacylglycerolsn-glycerol-3-phosphate 3-phosphatidyltransferase (EC 2.7.8.5), encoded by H840_RS05420 or WP_002812871.1.
- H2O + Phosphatidylglycerophosphate (15-methyl-hexadecanoyl, iso-C17) => Phosphatidylglycerol (15-methyl-hexadecanoyl, iso-C17) + phosphate in the cytosol. isoheptadecanoyl-Phosphatidylglycerophosphate phosphohydrolase (EC 3.1.3.27), encoded by WP_002851418.1 or H840_RS03520.
- CDP-1,2-diisoheptadecanoylglycerol (15-methyl-hexadecanoyl, iso-C17) + L-serine => CMP + H+ + Phosphatidylserine (15-methyl-hexadecanoyl, iso-C17) in the cytosol. isoheptadecanoyl-CDPdiacylglycerol-serine O-phosphatidyltransferase (EC 2.7.8.8), encoded by H840_RS05265 or WP_002853992.1.
- H+ + Phosphatidylserine (15-methyl-hexadecanoyl, iso-C17) => CO2 + Phosphatidylethanolamine (15-methyl-hexadecanoyl, iso-C17) in the cytosol. isoheptadecanoyl-phosphatidylserine decarboxylase (EC 4.1.1.65), encoded by WP_032600126.1 or H840_RS0106700 or WP_002868953.1.
- Glycerol 3-phosphate + fa11coa, Iso-C17:0 CoA Isoheptadecanoyl-CoA => 1-isoheptadecanoyl-sn-glycerol 3-phosphate (15-methyl-hexadecanoyl, iso-C17) + CoA in the cytosol. isoheptadecanoyl-glycerol-3-phosphate O-acyltransferase (EC 2.3.1.15), encoded by WP_002854681.1 or (H840_RS0108195 and H840_RS0108225).
- 1-isohexadecanoyl-sn-glycerol 3-phosphate (14-methyl-pentadecanoyl, iso-C16) + fa6coa,Iso-C16:0 CoA Isohexadecanoyl-CoA => CoA + H+ + 1,2-diisohexadecanoyl-sn-glycerol 3-phosphate (14-methyl-pentadecanoyl, iso-C16) in the cytosol. isohexadecanoyl-1-acylglycerol-3-phosphate O-acyltransferase (EC 2.3.1.51), encoded by H840_RS00495 or WP_002854795.1.
- CTP + H+ + 1,2-diisohexadecanoyl-sn-glycerol 3-phosphate (14-methyl-pentadecanoyl, iso-C16) => CDP-1,2-diisohexadecanoylglycerol (14-methyl-pentadecanoyl, iso-C16) + Diphosphate in the cytosol. isohexadecanoyl-phosphatidate cytidylyltransferase (EC 2.7.7.41), encoded by H840_RS04465 or WP_010790659.1.
- CDP-1,2-diisohexadecanoylglycerol (14-methyl-pentadecanoyl, iso-C16) + Glycerol 3-phosphate => CMP + H+ + Phosphatidylglycerophosphate (14-methylpentadecanoyl, iso-C16) in the cytosol. isohexadecanoyl-CDPdiacylglycerolsn-glycerol-3-phosphate 3-phosphatidyltransferase (EC 2.7.8.5), encoded by H840_RS05420 or WP_002812871.1.
- H2O + Phosphatidylglycerophosphate (14-methylpentadecanoyl, iso-C16) => Phosphatidylglycerol (14-methylpentadecanoyl, iso-C16) + phosphate in the cytosol. isohexadecanoyl-Phosphatidylglycerophosphate phosphohydrolase (EC 3.1.3.27), encoded by H840_RS03520 or WP_002851418.1.
- CDP-1,2-diisohexadecanoylglycerol (14-methyl-pentadecanoyl, iso-C16) + L-serine => CMP + H+ + Phosphatidylserine (14-methyl-pentadecanoyl, iso-C16) in the cytosol. isohexadecanoyl-CDPdiacylglycerol-serine O-phosphatidyltransferase (EC 2.7.8.8), encoded by WP_002853992.1 or H840_RS05265.
- H+ + Phosphatidylserine (14-methyl-pentadecanoyl, iso-C16) => CO2 + Phosphatidylethanolamine (14-methyl-pentadecanoyl, iso-C16) in the cytosol. isohexadecanoyl-phosphatidylserine decarboxylase (EC 4.1.1.65), encoded by WP_002868953.1 or H840_RS0106700 or WP_032600126.1.
- Glycerol 3-phosphate + H+ + fa6coa,Iso-C16:0 CoA Isohexadecanoyl-CoA => 1-isohexadecanoyl-sn-glycerol 3-phosphate (14-methyl-pentadecanoyl, iso-C16) + CoA in the cytosol. isohexadecanoyl-glycerol-3-phosphate O-acyltransferase (EC 2.3.1.15), encoded by WP_002854681.1 or (H840_RS0108225 and H840_RS0108195).
- 1-anteisopentadecanoyl-sn-glycerol 3-phosphate (12-methyl-tetradecanoyl, anteiso-C15) + fa4coa,Anteiso-C15:0 CoA Anteisopentadecanoyl-CoA => CoA + H+ + 1,2-dianteisopentadecanoyl-sn-glycerol 3-phosphate (12-methyl-tetradecanoyl, anteiso-C15) in the cytosol. anteisopentadecanoyl-1-acylglycerol-3-phosphate O-acyltransferase (EC 2.3.1.51), encoded by WP_002854795.1 or H840_RS00495.
- CTP + H+ + 1,2-dianteisopentadecanoyl-sn-glycerol 3-phosphate (12-methyl-tetradecanoyl, anteiso-C15) => CDP-1,2-dianteisopentadecanoylglycerol (12-methyl-tetradecanoyl, anteiso-C15) + Diphosphate in the cytosol. anteisopentadecanoyl-phosphatidate cytidylyltransferase (EC 2.7.7.41), encoded by WP_010790659.1 or H840_RS04465.
- CDP-1,2-dianteisopentadecanoylglycerol (12-methyl-tetradecanoyl, anteiso-C15) + Glycerol 3-phosphate => CMP + H+ + Phosphatidylglycerophosphate (12-methyl-tetradecanoyl, anteiso-C15) in the cytosol. anteisopentadecanoyl-CDPdiacylglycerolsn-glycerol-3-phosphate 3-phosphatidyltransferase (EC 2.7.8.5), encoded by WP_002812871.1 or H840_RS05420.
- H2O + Phosphatidylglycerophosphate (12-methyl-tetradecanoyl, anteiso-C15) => Phosphatidylglycerol (12-methyl-tetradecanoyl, anteiso-C15) + phosphate in the cytosol. anteisopentadecanoyl-Phosphatidylglycerophosphate phosphohydrolase (EC 3.1.3.27), encoded by WP_002851418.1 or H840_RS03520.
- CDP-1,2-dianteisopentadecanoylglycerol (12-methyl-tetradecanoyl, anteiso-C15) + L-serine => CMP + H+ + Phosphatidylserine (12-methyl-tetradecanoyl, anteiso-C15) in the cytosol. anteisopentadecanoyl-CDPdiacylglycerol-serine O-phosphatidyltransferase (EC 2.7.8.8), encoded by WP_002853992.1 or H840_RS05265.
- H+ + Phosphatidylserine (12-methyl-tetradecanoyl, anteiso-C15) => CO2 + Phosphatidylethanolamine (12-methyl-tetradecanoyl, anteiso-C15) in the cytosol. anteisopentadecanoyl-phosphatidylserine decarboxylase (EC 4.1.1.65), encoded by H840_RS0106700 or WP_002868953.1 or WP_032600126.1.
- fa4coa,Anteiso-C15:0 CoA Anteisopentadecanoyl-CoA + Glycerol 3-phosphate + H+ => 1-anteisopentadecanoyl-sn-glycerol 3-phosphate (12-methyl-tetradecanoyl, anteiso-C15) + CoA in the cytosol. anteisopentadecanoyl-glycerol-3-phosphate O-acyltransferase (EC 2.3.1.15), encoded by WP_002854681.1 or (H840_RS0108195 and H840_RS0108225).
- 1-anteisoheptadecanoyl-sn-glycerol 3-phosphate (14-methyl-hexadecanoyl, anteiso-C17) + fa12coa,Anteiso-C17:0 CoA Anteisoheptadecanoyl-CoA => CoA + 1,2-dianteisoheptadecanoyl-sn-glycerol 3-phosphate (14-methyl-hexadecanoyl, anteiso-C17) in the cytosol. anteisoheptadecanoyl-1-acylglycerol-3-phosphate O-acyltransferase (EC 2.3.1.51), encoded by H840_RS00495 or WP_002854795.1.
- CTP + H+ + 1,2-dianteisoheptadecanoyl-sn-glycerol 3-phosphate (14-methyl-hexadecanoyl, anteiso-C17) => CDP-1,2-dianteisoheptadecanoylglycerol (14-methyl-hexadecanoyl, anteiso-C17) + Diphosphate in the cytosol. anteisoheptadecanoyl-phosphatidate cytidylyltransferase (EC 2.7.7.41), encoded by H840_RS04465 or WP_010790659.1.
- CDP-1,2-dianteisoheptadecanoylglycerol (14-methyl-hexadecanoyl, anteiso-C17) + Glycerol 3-phosphate => CMP + H+ + Phosphatidylglycerophosphate (14-methyl-hexadecanoyl, anteiso-C17) in the cytosol. anteisoheptadecanoyl-CDPdiacylglycerolsn-glycerol-3-phosphate 3-phosphatidyltransferase (EC 2.7.8.5), encoded by WP_002812871.1 or H840_RS05420.
- H2O + Phosphatidylglycerophosphate (14-methyl-hexadecanoyl, anteiso-C17) => Phosphatidylglycerol (14-methyl-hexadecanoyl, anteiso-C17) + phosphate in the cytosol. anteisoheptadecanoyl-Phosphatidylglycerophosphate phosphohydrolase (EC 3.1.3.27), encoded by H840_RS03520 or WP_002851418.1.
- CDP-1,2-dianteisoheptadecanoylglycerol (14-methyl-hexadecanoyl, anteiso-C17) + L-serine => CMP + H+ + Phosphatidylserine (14-methyl-hexadecanoyl, anteiso-C17) in the cytosol. anteisoheptadecanoyl-CDPdiacylglycerol-serine O-phosphatidyltransferase (EC 2.7.8.8), encoded by H840_RS05265 or WP_002853992.1.
- H+ + Phosphatidylserine (14-methyl-hexadecanoyl, anteiso-C17) => CO2 + Phosphatidylethanolamine (14-methyl-hexadecanoyl, anteiso-C17) in the cytosol. anteisoheptadecanoyl-phosphatidylserine decarboxylase (EC 4.1.1.65), encoded by H840_RS0106700 or WP_002868953.1 or WP_032600126.1.
- fa12coa,Anteiso-C17:0 CoA Anteisoheptadecanoyl-CoA + Glycerol 3-phosphate => 1-anteisoheptadecanoyl-sn-glycerol 3-phosphate (14-methyl-hexadecanoyl, anteiso-C17) + CoA in the cytosol. anteisoheptadecanoyl-glycerol-3-phosphate O-acyltransferase (EC 2.3.1.15), encoded by WP_002854681.1 or (H840_RS0108195 and H840_RS0108225).
- N-Acyl-L-amino acid + H2O <=> R total + H+ + L-2-Amino acid in the cytosol. N-Acyl-L-amino-acid amidohydrolase, encoded by WP_002919923.1.
- ATP + CoA + Pimelate => AMP + Pimeloyl-CoA + Diphosphate in the cytosol. 6-carboxyhexanoate-CoA ligase (EC 6.2.1.14), no gene assigned.
- Choline + NADP+ <=> betaine aldehyde + H+ + NADPH in the cytosol. Choline dehydrogenase (NADP), encoded by H840_RS03725.
- 1,2-Diacyl-sn-glycerol (didodecanoyl, n-C12:0) + ATP => ADP + H+ + 1,2-didodecanoyl-sn-glycerol 3-phosphate in the cytosol. diacylglycerol kinase (n-C12:0) (EC 2.7.1.107), encoded by WP_002854459.1 or H840_RS0108105.
- CTP + H+ + 1,2-didodecanoyl-sn-glycerol 3-phosphate => CDP-1,2-didodecanoylglycerol + Diphosphate in the cytosol. CDP-diacylglycerol synthetase (n-C12:0) (EC 2.7.7.41), encoded by H840_RS04465 or WP_010790659.1.
- CDP-1,2-didodecanoylglycerol + Glycerol 3-phosphate => CMP + H+ + Phosphatidylglycerophosphate (didodecanoyl, n-C12:0) in the cytosol. Phosphatidylglycerol synthase (n-C12:0) (EC 2.7.8.5), encoded by WP_002812871.1 or H840_RS05420.
- H2O + Phosphatidylglycerophosphate (didodecanoyl, n-C12:0) => Phosphatidylglycerol (didodecanoyl, n-C12:0) + phosphate in the cytosol. phosphatidylglycerol phosphate phosphatase (n-C14:0) (EC 3.1.3.27), encoded by WP_002851418.1 or H840_RS03520.
- CDP-1,2-didodecanoylglycerol + L-serine => CMP + H+ + phosphatidylserine (didodecanoyl, n-C12:0) in the cytosol. Phosphatidylserine syntase (n-C12:0) (EC 2.7.8.8), encoded by WP_002853992.1 or H840_RS05265.
- H+ + phosphatidylserine (didodecanoyl, n-C12:0) => CO2 + phosphatidylethanolamine (didodecanoyl, n-C12:0) in the cytosol. Phosphatidylserine decarboxylase (n-C12:0) (EC 4.1.1.65), encoded by WP_002868953.1 or H840_RS0106700 or WP_032600126.1.
- 1,2-Diacyl-sn-glycerol (ditetradecanoyl, n-C14:0) + ATP => ADP + H+ + 1,2-ditetradecanoyl-sn-glycerol 3-phosphate in the cytosol. diacylglycerol kinase (n-C14:0) (EC 2.7.1.107), encoded by WP_002854459.1 or H840_RS0108105.
- 1,2-Diacyl-sn-glycerol (ditetradec-7-enoyl, n-C14:1) + ATP => ADP + H+ + 1,2-ditetradec-7-enoyl-sn-glycerol 3-phosphate in the cytosol. diacylglycerol kinase (n-C14:1) (EC 2.7.1.107), encoded by H840_RS0108105 or WP_002854459.1.
- CTP + H+ + 1,2-ditetradec-7-enoyl-sn-glycerol 3-phosphate => CDP-1,2-ditetradec-7-enoylglycerol + Diphosphate in the cytosol. CDP-diacylglycerol synthetase (n-C14:1) (EC 2.7.7.41), encoded by H840_RS04465 or WP_010790659.1.
- CDP-1,2-ditetradec-7-enoylglycerol + Glycerol 3-phosphate => CMP + H+ + Phosphatidylglycerophosphate (ditetradec-7-enoyl, n-C14:1) in the cytosol. Phosphatidylglycerol synthase (n-C14:1) (EC 2.7.8.5), encoded by H840_RS05420 or WP_002812871.1.
- H2O + Phosphatidylglycerophosphate (ditetradec-7-enoyl, n-C14:1) => Phosphatidylglycerol (ditetradec-7-enoyl, n-C14:1) + phosphate in the cytosol. phosphatidylglycerol phosphate phosphatase (n-C14:1) (EC 3.1.3.27), encoded by WP_002851418.1 or H840_RS03520.
- CDP-1,2-ditetradec-7-enoylglycerol + L-serine => CMP + H+ + phosphatidylserine (ditetradec-7-enoyl, n-C14:1) in the cytosol. Phosphatidylserine syntase (n-C14:1) (EC 2.7.8.8), encoded by H840_RS05265 or WP_002853992.1.
- H+ + phosphatidylserine (ditetradec-7-enoyl, n-C14:1) => CO2 + phosphatidylethanolamine (ditetradec-7-enoyl, n-C14:1) in the cytosol. Phosphatidylserine decarboxylase (n-C14:1) (EC 4.1.1.65), encoded by WP_032600126.1 or WP_002868953.1 or H840_RS0106700.
- 1,2-Diacyl-sn-glycerol (dihexadecanoyl, n-C16:0) + ATP => ADP + H+ + 1,2-dihexadecanoyl-sn-glycerol 3-phosphate in the cytosol. diacylglycerol kinase (n-C16:0) (EC 2.7.1.107), encoded by WP_002854459.1 or H840_RS0108105.
- 1,2-Diacyl-sn-glycerol (dihexadec-9-enoyl, n-C16:1) + ATP => ADP + H+ + 1,2-dihexadec-9-enoyl-sn-glycerol 3-phosphate in the cytosol. diacylglycerol kinase (n-C16:1) (EC 2.7.1.107), encoded by H840_RS0108105 or WP_002854459.1.
- CTP + H+ + 1,2-dihexadec-9-enoyl-sn-glycerol 3-phosphate => CDP-1,2-dihexadec-9-enoylglycerol + Diphosphate in the cytosol. CDP-diacylglycerol synthetase (n-C16:1) (EC 2.7.7.41), encoded by H840_RS04465 or WP_010790659.1.
- CDP-1,2-dihexadec-9-enoylglycerol + Glycerol 3-phosphate => CMP + H+ + Phosphatidylglycerophosphate (dihexadec-9-enoyl, n-C16:1) in the cytosol. Phosphatidylglycerol synthase (n-C16:1) (EC 2.7.8.5), encoded by H840_RS05420 or WP_002812871.1.
- H2O + Phosphatidylglycerophosphate (dihexadec-9-enoyl, n-C16:1) => Phosphatidylglycerol (dihexadec-9-enoyl, n-C16:1) + phosphate in the cytosol. phosphatidylglycerol phosphate phosphatase (n-C16:1) (EC 3.1.3.27), encoded by H840_RS03520 or WP_002851418.1.
- CDP-1,2-dihexadec-9-enoylglycerol + L-serine => CMP + H+ + phosphatidylserine (dihexadec-9-enoyl, n-C16:1) in the cytosol. Phosphatidylserine syntase (n-C16:1) (EC 2.7.8.8), encoded by H840_RS05265 or WP_002853992.1.
- H+ + phosphatidylserine (dihexadec-9-enoyl, n-C16:1) => CO2 + phosphatidylethanolamine (dihexadec-9enoyl, n-C16:1) in the cytosol. Phosphatidylserine decarboxylase (n-C16:1) (EC 4.1.1.65), encoded by H840_RS0106700 or WP_002868953.1 or WP_032600126.1.
- 1,2-Diacyl-sn-glycerol (dioctadecanoyl, n-C18:0) + ATP => ADP + H+ + 1,2-dioctadecanoyl-sn-glycerol 3-phosphate in the cytosol. diacylglycerol kinase (n-C18:0) (EC 2.7.1.107), encoded by H840_RS0108105 or WP_002854459.1.
- 1,2-Diacyl-sn-glycerol (dioctadec-11-enoyl, n-C18:1) + ATP => ADP + H+ + 1,2-dioctadec-11-enoyl-sn-glycerol 3-phosphate in the cytosol. diacylglycerol kinase (n-C18:1) (EC 2.7.1.107), encoded by WP_002854459.1 or H840_RS0108105.
- CTP + H+ + 1,2-dioctadec-11-enoyl-sn-glycerol 3-phosphate => CDP-1,2-dioctadec-11-enoylglycerol + Diphosphate in the cytosol. CDP-diacylglycerol synthetase (n-C18:1) (EC 2.7.7.41), encoded by H840_RS04465 or WP_010790659.1.
- CDP-1,2-dioctadec-11-enoylglycerol + Glycerol 3-phosphate => CMP + H+ + Phosphatidylglycerophosphate (dioctadec-11-enoyl, n-C18:1) in the cytosol. Phosphatidylglycerol synthase (n-C18:1) (EC 2.7.8.5), encoded by H840_RS05420 or WP_002812871.1.
- H2O + Phosphatidylglycerophosphate (dioctadec-11-enoyl, n-C18:1) => Phosphatidylglycerol (dioctadec-11-enoyl, n-C18:1) + phosphate in the cytosol. phosphatidylglycerol phosphate phosphatase (n-C18:1) (EC 3.1.3.27), encoded by WP_002851418.1 or H840_RS03520.
- CDP-1,2-dioctadec-11-enoylglycerol + L-serine => CMP + H+ + phosphatidylserine (dioctadec-11-enoyl, n-C18:1) in the cytosol. Phosphatidylserine syntase (n-C18:1) (EC 2.7.8.8), encoded by H840_RS05265 or WP_002853992.1.
- H+ + phosphatidylserine (dioctadec-11-enoyl, n-C18:1) => CO2 + phosphatidylethanolamine (dioctadec-11-enoyl, n-C18:1) in the cytosol. Phosphatidylserine decarboxylase (n-C18:1) (EC 4.1.1.65), encoded by WP_002868953.1 or H840_RS0106700 or WP_032600126.1.
- (2-Aminoethyl)phosphonate + CTP + H+ => CMP-2-aminoethylphosphonate + Diphosphate in the cytosol. Ethanolamine-Phosphate Cytidylyltransferase (EC 2.7.7.14), encoded by H840_RS04240.
- Dodecanoyl-ACP (n-C12:0ACP) + Glycerol 3-phosphate => 1-acyl-sn-glycerol 3-phosphate(2-) + acyl carrier protein in the cytosol. glycerol-3-phosphate acyltransferase (C12:0) (EC 2.3.1.15), encoded by WP_002854681.1 or (H840_RS0108195 and H840_RS0108225).
- 1-acyl-sn-glycerol 3-phosphate(2-) + Dodecanoyl-ACP (n-C12:0ACP) => acyl carrier protein + 1,2-didodecanoyl-sn-glycerol 3-phosphate in the cytosol. 1-tetradecanoyl-sn-glycerol 3-phosphate O-acyltransferase (n-C12:0) (EC 2.3.1.51), encoded by H840_RS00495 or WP_002854795.1.
- Glycerol 3-phosphate + Myristoyl-ACP (n-C14:0ACP) => 1-tetradecanoyl-sn-glycerol 3-phosphate + acyl carrier protein in the cytosol. glycerol-3-phosphate acyltransferase (C14:0) (EC 2.3.1.15), encoded by WP_002854681.1 or (H840_RS0108225 and H840_RS0108195).
- 1-tetradecanoyl-sn-glycerol 3-phosphate + Myristoyl-ACP (n-C14:0ACP) => acyl carrier protein + 1,2-ditetradecanoyl-sn-glycerol 3-phosphate in the cytosol. 1-tetradecanoyl-sn-glycerol 3-phosphate O-acyltransferase (n-C14:0) (EC 2.3.1.51), encoded by H840_RS00495 or WP_002854795.1.
- Glycerol 3-phosphate + cis-tetradec-7-enoyl-[acyl-carrier protein] (n-C14:1) => 1-tetradec-7-enoyl-sn-glycerol 3-phosphate + acyl carrier protein in the cytosol. glycerol-3-phosphate acyltransferase (C14:1) (EC 2.3.1.15), encoded by WP_002854681.1 or (H840_RS0108225 and H840_RS0108195).
- 1-tetradec-7-enoyl-sn-glycerol 3-phosphate + cis-tetradec-7-enoyl-[acyl-carrier protein] (n-C14:1) => acyl carrier protein + 1,2-ditetradec-7-enoyl-sn-glycerol 3-phosphate in the cytosol. 1-tetradec-7-enoyl-sn-glycerol 3-phosphate O-acyltransferase (n-C14:1) (EC 2.3.1.51), encoded by WP_002854795.1 or H840_RS00495.
- Glycerol 3-phosphate + Palmitoyl-ACP (n-C16:0ACP) => 1-hexadecanoyl-sn-glycerol 3-phosphate + acyl carrier protein in the cytosol. glycerol-3-phosphate acyltransferase (C16:0) (EC 2.3.1.15), encoded by WP_002854681.1 or (H840_RS0108225 and H840_RS0108195).
- 1-hexadecanoyl-sn-glycerol 3-phosphate + Palmitoyl-ACP (n-C16:0ACP) => acyl carrier protein + 1,2-dihexadecanoyl-sn-glycerol 3-phosphate in the cytosol. 1-hexadecanoyl-sn-glycerol 3-phosphate O-acyltransferase (n-C16:0) (EC 2.3.1.51), encoded by H840_RS00495 or WP_002854795.1.
- Glycerol 3-phosphate + cis-hexadec-9-enoyl-[acyl-carrier protein] (n-C16:1) => 1-hexadec-9-enoyl-sn-glycerol 3-phosphate + acyl carrier protein in the cytosol. glycerol-3-phosphate acyltransferase (C16:1) (EC 2.3.1.15), encoded by WP_002854681.1 or (H840_RS0108225 and H840_RS0108195).
- 1-hexadec-9-enoyl-sn-glycerol 3-phosphate + cis-hexadec-9-enoyl-[acyl-carrier protein] (n-C16:1) => acyl carrier protein + 1,2-dihexadec-9-enoyl-sn-glycerol 3-phosphate in the cytosol. 1-hexadec-7-enoyl-sn-glycerol 3-phosphate O-acyltransferase (n-C16:1) (EC 2.3.1.51), encoded by H840_RS00495 or WP_002854795.1.
- Glycerol 3-phosphate + Octadecanoyl-ACP (n-C18:0ACP) => 1-octadecanoyl-sn-glycerol 3-phosphate + acyl carrier protein in the cytosol. glycerol-3-phosphate acyltransferase (C18:0) (EC 2.3.1.15), encoded by WP_002854681.1 or (H840_RS0108225 and H840_RS0108195).
- 1-octadecanoyl-sn-glycerol 3-phosphate + Octadecanoyl-ACP (n-C18:0ACP) => acyl carrier protein + 1,2-dioctadecanoyl-sn-glycerol 3-phosphate in the cytosol. 1-octadecanoyl-sn-glycerol 3-phosphate O-acyltransferase (n-C18:0) (EC 2.3.1.51), encoded by H840_RS00495 or WP_002854795.1.
- Glycerol 3-phosphate + cis-octadec-11-enoyl-[acyl-carrier protein] (n-C18:1) => 1-octadec-11-enoyl-sn-glycerol 3-phosphate + acyl carrier protein in the cytosol. glycerol-3-phosphate acyltransferase (C18:1) (EC 2.3.1.15), encoded by WP_002854681.1 or (H840_RS0108195 and H840_RS0108225).
- 1-octadec-11-enoyl-sn-glycerol 3-phosphate + cis-octadec-11-enoyl-[acyl-carrier protein] (n-C18:1) => acyl carrier protein + 1,2-dioctadec-11-enoyl-sn-glycerol 3-phosphate in the cytosol. 1-octadec-7-enoyl-sn-glycerol 3-phosphate O-acyltransferase (n-C18:1) (EC 2.3.1.51), encoded by H840_RS00495 or WP_002854795.1.
- Glycerol 3-phosphate + NAD+ <=> Dihydroxyacetone phosphate + H+ + NADH in the cytosol. Glycerol-3-Phosphate Dehydrogenase (NAD) (EC 1.1.1.94), encoded by H840_RS04960 or H840_RS04960.
- Acyl coenzyme A + Dihydroxyacetone phosphate <=> 1-acylglycerone 3-phosphate(2-) + CoA + H+ in the cytosol. Acyl-CoA:glycerone-phosphate O-acyltransferase, encoded by WP_002783526.1 or H840_RS03035.
- Glycerol 3-phosphate + NADP+ => Dihydroxyacetone phosphate + H+ + NADPH in the cytosol. glycerol-3-phosphate dehydrogenase (NADP) (EC 1.1.1.94), encoded by H840_RS04960 or H840_RS04960.
- cholesterol + Phosphatidylcholine => lysophosphatidylcholine + cholesterol ester in the cytosol. Phosphatidylcholine:Sterol O-Acyltransferase (EC 2.3.1.43), encoded by WP_002854666.1 or H840_RS0108165.
- 2-Acyl-Sn-Glycero-3-Phosphocholine <=> lysophosphatidylcholine in the cytosol. Lysolecithin 2,3-acylmutase, encoded by H840_RS01730 or H840_RS04225 or WP_002854369.1.
- 1,2-Dianteisoheptadecanoyl-sn-glycerol + ATP => ADP + H+ + 1,2-dianteisoheptadecanoyl-sn-glycerol 3-phosphate (14-methyl-hexadecanoyl, anteiso-C17) in the cytosol. anteisoheptadecanoyl-Diacylglycerol kinase (EC 2.7.1.107), encoded by H840_RS0108105 or WP_002854459.1.
- 1,2-Dianteisopentadecanoyl-sn-glycerol + ATP => ADP + H+ + 1,2-dianteisopentadecanoyl-sn-glycerol 3-phosphate (12-methyl-tetradecanoyl, anteiso-C15) in the cytosol. anteisopentadecanoyl-Diacylglycerol kinase (EC 2.7.1.107), encoded by H840_RS0108105 or WP_002854459.1.
- 1,2-Diisoheptadecanoyl-sn-glycerol + ATP => ADP + H+ + 1,2-diisoheptadecanoyl-sn-glycerol 3-phosphate (15-methyl-hexadecanoyl, iso-C17) in the cytosol. isoheptadecanoyl-Diacylglycerol kinase (EC 2.7.1.107), encoded by H840_RS0108105 or WP_002854459.1.
- 1,2-Diisohexadecanoyl-sn-glycerol + ATP => ADP + H+ + 1,2-diisohexadecanoyl-sn-glycerol 3-phosphate (14-methyl-pentadecanoyl, iso-C16) in the cytosol. isohexadecanoyl-Diacylglycerol kinase (EC 2.7.1.107), encoded by H840_RS0108105 or WP_002854459.1.
- 1,2-Diisopentadecanoyl-sn-glycerol + ATP => ADP + H+ + 1,2-diisopentadecanoyl-sn-glycerol 3-phosphate (13-methyl-tetradecanoyl, iso-C15) in the cytosol. isopentadecanoyl-Diacylglycerol kinase (EC 2.7.1.107), encoded by H840_RS0108105 or WP_002854459.1.
- 1,2-Diisotetradecanoyl-sn-glycerol + ATP => ADP + H+ + 1,2-diisotetradecanoyl-sn-glycerol 3-phosphate (12-methyl-tridecanoyl, iso-C14) in the cytosol. isotetradecanoyl-Diacylglycerol kinase (EC 2.7.1.107), encoded by WP_002854459.1 or H840_RS0108105.
- N-methylethanolaminium phosphate(1-) + CTP + H+ <=> CDP-N-methylethanolamine + Diphosphate in the cytosol. CTP:N-methylethanolamine-phosphate cytidylyltransferase, encoded by H840_RS03530.
- CTP + O-phosphonatoethanaminium(1-) + H+ => CDP-ethanolamine(1-) + Diphosphate in the cytosol. Phosphoethanolamine Cytidyltransferase (EC 2.7.7.14), encoded by H840_RS04240.
- 1-alkyl 2-acylglycerol + CDP-ethanolamine(1-) + H+ => 1-alkyl 2-acylglycerol 3-phosphoethanolamine + CMP + H2O in the cytosol. Alkyl Acylglycerol Phosphoethanolamine Transferase, encoded by H840_RS00185 or WP_002855192.1.

Genes: H840_RS0107935, WP_013463372.1, H840_RS00495, WP_002854795.1, H840_RS00185, WP_002855192.1, WP_002919923.1, H840_RS03725, WP_002854459.1, H840_RS0108105, H840_RS04465, WP_010790659.1, H840_RS04240, WP_002854681.1, H840_RS0108195, H840_RS0108225, H840_RS04960, WP_002783526.1, H840_RS03035, WP_002854666.1, H840_RS0108165, H840_RS01730, H840_RS04225, WP_002854369.1, H840_RS03530, WP_002851418.1, H840_RS03520, WP_002812871.1, H840_RS05420, WP_002868953.1, H840_RS0106700, WP_032600126.1, WP_002853992.1, H840_RS05265